One subsystem of Legionella pneumophila subsp. pneumophila str. Philadelphia 1 (ModelSEED/ProjectNotebooks), a genome-scale metabolic model of Legionella pneumophila subsp. pneumophila str. Philadelphia 1: 15 reactions and 14 genes.
The model file names no subsystems; reactions are grouped by the subsystem or pathway that their identifiers have in BiGG, VMH, KEGG or MetaCyc, so a group may be only a fragment of its pathway.

reaction | equation | compartment | EC | gene rule | PMID
L-aspartate oxidase | L-Aspartate + O2 => H2O2 + Iminoaspartate + H+ | cytosol | 1.4.3.16 | peg_1484 | -
quinolinate synthase | Glycerone-phosphate + Iminoaspartate => Quinolinate + 2 H2O + Phosphate + H+ | cytosol | 2.5.1.72 | peg_1483 | -
Nicotinate-nucleotide:pyrophosphate phosphoribosyltransferase | Quinolinate + 2 H+ + PRPP => PPi + CO2 + Nicotinate ribonucleotide | cytosol | 2.4.2.19 | peg_1547 | -
Nicotinate D-ribonucleotide:pyrophosphate phosphoribosyltransferase | PPi + Nicotinate ribonucleotide <=> Niacin + H+ + PRPP | cytosol | 2.4.2.11 | peg_1732 | -
Nicotinate D-ribonucleoside:orthophosphate ribosyltransferase | Nicotinate D-ribonucleoside + Phosphate <=> Ribose 1-phosphate + Niacin | cytosol | 2.4.2.1 | peg_220 or peg_238 | -
N-Ribosylnicotinamide:orthophosphate ribosyltransferase | Phosphate + N-Ribosylnicotinamide <=> Ribose 1-phosphate + Nicotinamide | cytosol | 2.4.2.1 | peg_220 or peg_238 | -
Nicotinamide amidohydrolase | H2O + Nicotinamide => NH3 + Niacin | cytosol | 3.5.1.19, 3.5.1.4 | peg_1733 | -
ATP:nicotinamide-nucleotide adenylyltransferase | Nicotinate ribonucleotide + ATP <=> PPi + Deamido-NAD | cytosol | 2.7.7.1, 2.7.7.18 | peg_126 | -
Deamino-NAD+:ammonia ligase (AMP-forming) | NH3 + ATP + Deamido-NAD => PPi + NAD + AMP | cytosol | 6.3.1.5, 6.3.5.1 | peg_1316 | -
Deamido-NAD+:L-glutamine amido-ligase (AMP-forming) | H2O + L-Glutamine + ATP + Deamido-NAD => PPi + L-Glutamate + NAD + AMP | cytosol | 6.3.5.1 | peg_1316 | -
Nicotinate D-ribonucleotide phosphohydrolase | Nicotinate ribonucleotide + H2O => Nicotinate D-ribonucleoside + Phosphate + H+ | cytosol | 3.1.3.5 | peg_2627 | -
Nicotinamide ribonucleotide phosphohydrolase | H2O + Nicotinamide ribonucleotide => Phosphate + H+ + N-Ribosylnicotinamide | cytosol | 3.1.3.5 | peg_2627 | -
ATP:nicotinamide-nucleotide adenylyltransferase | Nicotinamide ribonucleotide + ATP <=> PPi + NAD | cytosol | 2.7.7.1, 2.7.7.18 | peg_126 | -
ATP:NAD+ 2'-phosphotransferase | NAD + ATP <=> ADP + NADP | cytosol | 2.7.1.23 | peg_2763 | -
NADPH:NAD+ oxidoreductase (B-specific) | NAD + NADPH <=> NADH + NADP | cytosol | 1.6.1.1, 1.6.1.2, 1.6.1.3 | peg_1671 and peg_1670 and peg_1669 | -

Subsystem: Nicotinate and nicotinamide metabolism